Nicotinate and nicotinamide metabolism - Aureimonas sp. AU20
KEGG pathway aua00760
Organism: Aureimonas sp. AU20 (Prokaryotes > Bacteria > Alphaproteobacteria > Aureimonas)
The steps and any description are KEGG's general ones. This genome's genes are matched to them by orthology.
Class: Metabolism > Metabolism of cofactors and vitamins

[Reactions]
  Nicotinate => 6-Hydroxynicotinate. Nicotinate + H2O + 2 Ferricytochrome <=> 6-Hydroxynicotinate + 2 Ferrocytochrome + 2 H+ (R09473, EC 1.17.2.1). Catalysed by nicotinate dehydrogenase subunit A: M673_15770; nicotinate dehydrogenase subunit B: M673_15775.
  Nicotinate D-ribonucleotide <=> Deamino-NAD+. ATP + Nicotinate D-ribonucleotide <=> Diphosphate + Deamino-NAD+ (R03005, EC 2.7.7.18). Catalysed by nicotinate-nucleotide adenylyltransferase: M673_01315.
  Deamino-NAD+ => NAD+. ATP + Deamino-NAD+ + L-Glutamine + H2O <=> AMP + Diphosphate + NAD+ + L-Glutamate (R00257, EC 6.3.5.1). Catalysed by NAD+ synthase (glutamine-hydrolysing): nadE (M673_10915).
  Succinate semialdehyde => Succinate. Succinate semialdehyde + NAD+ + H2O <=> Succinate + NADH + H+ (R00713, EC 1.2.1.16). Catalysed by succinate-semialdehyde dehydrogenase / glutarate-semialdehyde dehydrogenase: gabD (M673_08020), M673_21230.
  Succinate semialdehyde => Succinate. Succinate semialdehyde + NADP+ + H2O <=> Succinate + NADPH + H+ (R00714, EC 1.2.1.16, 1.2.1.79). Catalysed by succinate-semialdehyde dehydrogenase / glutarate-semialdehyde dehydrogenase: gabD, M673_21230.
  Nicotinate D-ribonucleotide <=> Nicotinate. Nicotinate D-ribonucleotide + Diphosphate + ADP + Orthophosphate <=> Nicotinate + 5-Phospho-alpha-D-ribose 1-diphosphate + ATP + H2O + H+ (R01724, EC 6.3.4.21). Catalysed by nicotinate phosphoribosyltransferase: M673_05270.
  Nicotinate D-ribonucleotide => Nicotinate D-ribonucleoside. Nicotinate D-ribonucleotide + H2O <=> Nicotinate D-ribonucleoside + Orthophosphate (R03346, EC 3.1.3.5). Catalysed by 5'/3'-nucleotidase: M673_11920; 5'-nucleotidase / UDP-sugar diphosphatase: M673_05165.
  Nicotinate D-ribonucleoside <=> Nicotinate. Nicotinate D-ribonucleoside + Orthophosphate <=> Nicotinate + alpha-D-Ribose 1-phosphate + H+ (R02295, EC 2.4.2.1). Catalysed by purine-nucleoside phosphorylase: M673_04400.
  Deamino-NAD+ => Nicotinate D-ribonucleotide. Deamino-NAD+ + H2O <=> AMP + Nicotinate D-ribonucleotide (R03004, EC 3.6.1.22, 3.6.1.9). Catalysed by NAD+ diphosphatase: M673_04580; nucleoside triphosphate diphosphatase: M673_11345.
  Nicotinamide => Nicotinate. Nicotinamide + H2O <=> Nicotinate + Ammonia (R01268, EC 3.5.1.19). Catalysed by nicotinamidase/pyrazinamidase: M673_13850.
  NAD+ => Nicotinamide D-ribonucleotide. NAD+ + H2O <=> AMP + Nicotinamide D-ribonucleotide (R00103, EC 3.6.1.22, 3.6.1.9). Catalysed by NAD+ diphosphatase: M673_04580; nucleoside triphosphate diphosphatase: M673_11345.
  Nicotinamide D-ribonucleotide <=> NAD+. ATP + Nicotinamide D-ribonucleotide <=> Diphosphate + NAD+ (R00137, EC 2.7.7.18). Catalysed by nicotinate-nucleotide adenylyltransferase: M673_01315.
  NAD+ => NADP+. ATP + NAD+ <=> ADP + NADP+ (R00104, EC 2.7.1.23). Catalysed by NAD+ kinase: M673_10900.
  NAD+ <=> NADP+. NADPH + NAD+ <=> NADP+ + NADH (R00112, EC 1.6.1.1). Catalysed by NAD(P) transhydrogenase: M673_02875.
  NAD+ <=> NADP+. NADPH + NAD+ + H+ <=> NADP+ + NADH + H+ (R13176, EC 7.1.1.1). Catalysed by proton-translocating NAD(P)+ transhydrogenase subunit alpha: M673_10045; proton-translocating NAD(P)+ transhydrogenase subunit beta: pntB (M673_10050).
  Nicotinamide D-ribonucleotide => Nicotinate D-ribonucleotide. Nicotinamide D-ribonucleotide + H2O <=> Nicotinate D-ribonucleotide + Ammonia (R02322, EC 3.5.1.42). Catalysed by nicotinamide-nucleotide amidase: M673_11295.
  Nicotinamide D-ribonucleotide => Nicotinamide-beta-riboside. Nicotinamide D-ribonucleotide + H2O <=> Nicotinamide-beta-riboside + Orthophosphate (R02323, EC 3.1.3.5). Catalysed by 5'/3'-nucleotidase: M673_11920; 5'-nucleotidase / UDP-sugar diphosphatase: M673_05165.
  Nicotinamide-beta-riboside <=> Nicotinamide. Nicotinamide-beta-riboside + Orthophosphate <=> Nicotinamide + alpha-D-Ribose 1-phosphate (R02294, EC 2.4.2.1). Catalysed by purine-nucleoside phosphorylase: M673_04400.
